iJN1463 (areias03/tmCOM): Threonine and Lysine Metabolism
Organism: an organism or community that the file does not name
18 reactions.
The model file names no subsystems; reactions are grouped by the subsystem or pathway that their identifiers have in BiGG, VMH, KEGG or MetaCyc, so a group may be only a fragment of its pathway.

- L-Aspartate + ATP C10H12N5O13P3 <=> 4-Phospho-L-aspartate + ADP C10H12N5O10P2 in the cytosol. Aspartate kinase (EC 2.7.2.4), no gene assigned.
- L-Aspartate 4-semialdehyde + NADP+ + Phosphate <=> 4-Phospho-L-aspartate + H+ + NADPH in the cytosol. Aspartate-semialdehyde dehydrogenase (EC 1.2.1.11), no gene assigned.
- L-Homoserine + NADP+ <=> L-Aspartate 4-semialdehyde + H+ + NADPH in the cytosol. Homoserine dehydrogenase (NADPH) (EC 1.1.1.3), no gene assigned.
- L-Aspartate 4-semialdehyde + Pyruvate => 2,3-Dihydrodipicolinate + 2 H2O + H+ in the cytosol. Dihydrodipicolinate synthase, no gene assigned.
- 2,3-Dihydrodipicolinate + H+ + NADPH => NADP+ + 2,3,4,5-Tetrahydrodipicolinate in the cytosol. Dihydrodipicolinate reductase (NADPH) (EC 1.3.1.26), no gene assigned.
- H2O + Succinyl-CoA + 2,3,4,5-Tetrahydrodipicolinate => CoA + N-Succinyl-2-L-amino-6-oxoheptanedioate in the cytosol. Tetrahydrodipicolinate succinylase (EC 2.3.1.117), no gene assigned.
- 2-Oxoglutarate + N-Succinyl-LL-2,6-diaminoheptanedioate <=> L-Glutamate + N-Succinyl-2-L-amino-6-oxoheptanedioate in the cytosol. Succinyldiaminopimelate transaminase (EC 2.6.1.17), no gene assigned.
- ATP C10H12N5O13P3 + L-Homoserine => ADP C10H12N5O10P2 + H+ + O-Phospho-L-homoserine in the cytosol. Homoserine kinase (EC 2.7.1.39), no gene assigned.
- H2O + O-Phospho-L-homoserine => Phosphate + L-Threonine in the cytosol. Threonine synthase (EC 4.2.3.1), no gene assigned.
- L-Threonine <=> Acetaldehyde + Glycine in the cytosol. Threonine aldolase (EC 4.1.2.48, 4.1.2.5), no gene assigned.
- L-Allo-threonine <=> Acetaldehyde + Glycine in the cytosol. L-allo-Threonine Aldolase, no gene assigned.
- H2O + N-Succinyl-LL-2,6-diaminoheptanedioate => LL-2,6-Diaminoheptanedioate + Succinate in the cytosol. Succinyl-diaminopimelate desuccinylase (EC 3.5.1.18), no gene assigned.
- LL-2,6-Diaminoheptanedioate <=> Meso-2,6-Diaminoheptanedioate in the cytosol. Diaminopimelate epimerase (EC 5.1.1.7), no gene assigned.
- Meso-2,6-Diaminoheptanedioate + H+ => CO2 + L-Lysine in the cytosol. Diaminopimelate decarboxylase (EC 4.1.1.20), no gene assigned.
- H+ + L-Lysine => 1,5-Diaminopentane + CO2 in the cytosol. Lysine decarboxylase (EC 4.1.1.18), no gene assigned.
- L-Allo-threonine + NADP+ <=> L-2-Amino-3-oxobutanoate + H+ + NADPH in the cytosol. L-allo-threonine dehydrogenase (EC 1.1.1.381), no gene assigned.
- L-2-Amino-3-oxobutanoate + H+ => Aminoacetone + CO2 in the cytosol. L-2-amino-3-oxobutanoate decarboxylation (spontaneous) (EC 1.1.1.381), no gene assigned.
- Aminoacetone + H+ + NADH <=> 1-Aminopropan-2-ol + NAD+ in the cytosol. Aminopropanol dehydrogenase reversible (EC 1.1.1.75, 2.3.1.37), no gene assigned.